Alanine, aspartate and glutamate metabolism in Streptococcus mutans serotype c (strain NN2025)
Subsystem of Path2Models BMID000000141910, a genome-scale metabolic model of Streptococcus mutans serotype c (strain NN2025). It holds 26 reactions and 34 genes.
The model assigns no subsystems; reactions are grouped by the KEGG pathway of their KEGG reaction, so a group may be only a fragment of its pathway. Arrows are two-way because the pipeline did not curate directions.

- H2O + L-glutamine zwitterion + 5-phosphoribosyl diphosphate <=> diphosphate(3-) + 5-phosphonato-D-ribosylaminium(1-) + L-glutamate in the intracellular. 5-phosphoribosylamine:diphosphate phospho-alpha-D-ribosyltransferase (glutamate-amidating) (EC 2.4.2.14), encoded by SmuNN2025_0028 or MetaCyc_GH9C_49_MONOMER.
- H2O + 2 ATP + L-glutamine zwitterion + bicarbonate <=> 2 H(+) + carbamoyl phosphate(2-) + 2 ADP + L-glutamate + phosphate in the intracellular. hydrogen-carbonate:L-glutamine amido-ligase (ADP-forming, carbamate-phosphorylating) (EC 6.3.5.5), encoded by SmuNN2025_1155 or SmuNN2025_1156 or MetaCyc_GH9C_1212_MONOMER or MetaCyc_GH9C_1213_MONOMER.
- H(+) + N-carbamoyl-L-aspartate(2-) + phosphate <=> carbamoyl phosphate(2-) + L-aspartate(1-) in the intracellular. carbamoyl-phosphate:L-aspartate carbamoyltransferase (EC 2.1.3.2), encoded by SmuNN2025_1157 or MetaCyc_GH9C_1214_MONOMER.
- H(+) + IMP(2-) + L-aspartate(1-) + GTP <=> 2 H(+) + GDP(2-) + N(6)-(1,2-dicarboxylatoethyl)-AMP(4-) + phosphate in the intracellular. IMP:L-aspartate ligase (GDP-forming) (EC 6.3.4.4), encoded by SmuNN2025_1696 or MetaCyc_GH9C_1756_MONOMER.
- AMP + fumarate(2-) <=> N(6)-(1,2-dicarboxylatoethyl)-AMP(4-) in the intracellular. N6-(1,2-dicarboxyethyl)AMP AMP-lyase (fumarate-forming) (EC 4.3.2.2), encoded by SmuNN2025_0048 or MetaCyc_GH9C_69_MONOMER.
- NH4(+) + L-aspartate(1-) <=> L-asparagine zwitterion + H2O in the intracellular. L-Asparagine amidohydrolase (EC 3.5.1.1, 3.5.1.38, 3.5.5.4), encoded by SmuNN2025_0305 or MetaCyc_GH9C_333_MONOMER.
- H(+) + diphosphate(3-) + AMP + L-asparagine zwitterion <=> NH4(+) + ATP + L-aspartate(1-) in the intracellular. L-aspartate:ammonia ligase (AMP-forming) (EC 6.3.1.1, 6.3.5.4), encoded by SmuNN2025_0305.
- H(+) + diphosphate(3-) + AMP + (N(omega)-L-arginino)succinate(1-) <=> L-citrulline zwitterion + ATP + L-aspartate(1-) in the intracellular. L-Citrulline:L-aspartate ligase (AMP-forming) (EC 6.3.4.5), encoded by SmuNN2025_1616 or MetaCyc_GH9C_1676_MONOMER.
- H2O + ATP + L-glutamine zwitterion + L-aspartate(1-) <=> H(+) + diphosphate(3-) + AMP + L-asparagine zwitterion + L-glutamate in the intracellular. L-aspartate:L-glutamine amido-ligase (AMP-forming) (EC 6.3.5.4), encoded by SmuNN2025_0305 or SmuNN2025_1584 or SmuNN2025_1585.
- pyruvate + L-glutamate <=> 2-oxoglutarate + L-alanine zwitterion in the intracellular. L-Alanine:2-oxoglutarate aminotransferase (EC 2.6.1.2), encoded by SmuNN2025_0309.
- H(+) + 2-oxoglutarate + L-glutamine zwitterion + NADPH <=> NADP(+) + 2 L-glutamate in the intracellular. L-Glutamate:NADP+ oxidoreductase (transaminating) (EC 1.4.1.13), encoded by SmuNN2025_1584 or SmuNN2025_1585 or SmuNN2025_1111 or MetaCyc_GH9C_1642_MONOMER or MetaCyc_GH9C_1643_MONOMER.
- H(+) + NADH(2-) + 2-oxoglutarate + L-glutamine zwitterion <=> NAD(+) + 2 L-glutamate in the intracellular. L-glutamate:NAD+ oxidoreductase (transaminating) (EC 1.4.1.14), encoded by SmuNN2025_1584 or SmuNN2025_1585 or SmuNN2025_1111 or MetaCyc_GH9C_1643_MONOMER.
- H2O + NADP(+) + L-glutamate <=> H(+) + NH4(+) + 2-oxoglutarate + NADPH in the intracellular. L-Glutamate:NADP+ oxidoreductase (deaminating) (EC 1.4.1.13, 1.4.1.2, 1.4.1.3, 1.4.1.4), encoded by SmuNN2025_1111 or SmuNN2025_1584 or SmuNN2025_1585 or MetaCyc_GH9C_1168_MONOMER or MetaCyc_GH9C_1642_MONOMER or MetaCyc_GH9C_1643_MONOMER.
- H2O + NAD(+) + L-glutamate <=> H(+) + NADH(2-) + NH4(+) + 2-oxoglutarate in the intracellular. L-glutamate:NAD+ oxidoreductase (deaminating) (EC 1.4.1.2, 1.4.1.3, 1.4.1.4), encoded by SmuNN2025_1111 or SmuNN2025_1584 or SmuNN2025_1585.
- oxaloacetate + L-glutamate <=> 2-oxoglutarate + L-aspartate(1-) in the intracellular. L-Aspartate:2-oxoglutarate aminotransferase (EC 2.6.1.1), encoded by SmuNN2025_0309 or MetaCyc_GH9C_801_MONOMER.
- 4-oxobutanoate + L-glutamate <=> 4-aminobutanoate + 2-oxoglutarate in the intracellular. 4-aminobutanoate:2-oxoglutarate aminotransferase (EC 2.6.1.19), encoded by MetaCyc_GH9C_1382_MONOMER.
- pyruvate + L-aspartate(1-) <=> L-alanine zwitterion + oxaloacetate in the intracellular. L-alanine:oxaloacetate aminotransferase (EC 2.6.1.12), encoded by SmuNN2025_0309.
- pyruvate + glycine <=> L-alanine zwitterion + glyoxylate in the intracellular. L-Alanine:glyoxylate aminotransferase (EC 2.6.1.44), encoded by SmuNN2025_0309.
- H2O + L-alanine zwitterion + NAD(+) <=> H(+) + NADH(2-) + NH4(+) + pyruvate in the intracellular. L-Alanine:NAD+ oxidoreductase (deaminating) (EC 1.4.1.1), encoded by SmuNN2025_0309.
- 2 H(+) + NADH(2-) + succinate(2-) <=> 4-oxobutanoate + H2O + NAD(+) in the intracellular. Succinate-semialdehyde:NAD+ oxidoreductase (EC 1.2.1.16, 1.2.1.24), encoded by SmuNN2025_1863.
- 2 H(+) + succinate(2-) + NADPH <=> 4-oxobutanoate + H2O + NADP(+) in the intracellular. Succinate-semialdehyde:NADP+ oxidoreductase (EC 1.2.1.16, 1.2.1.79), encoded by SmuNN2025_1863 or MetaCyc_GH9C_1941_MONOMER.
- H(+) + L-glutamine zwitterion + ADP + phosphate <=> NH4(+) + ATP + L-glutamate in the intracellular. L-Glutamate:ammonia ligase (ADP-forming) (EC 6.3.1.2), encoded by SmuNN2025_1586 or MetaCyc_GH9C_1644_MONOMER.
- L-glutamine zwitterion + beta-D-fructofuranose 6-phosphate(2-) <=> 2-ammonio-2-deoxy-D-glucopyranose 6-phosphate(1-) + L-glutamate in the intracellular. L-glutamine:D-fructose-6-phosphate isomerase (deaminating) (EC 2.6.1.16), encoded by SmuNN2025_0859 or SmuNN2025_1351 or MetaCyc_GH9C_916_MONOMER.
- H2O + L-glutamine zwitterion <=> NH4(+) + L-glutamate in the intracellular. L-Glutamine amidohydrolase (EC 1.4.1.13, 1.4.7.1, 3.5.1.2, 3.5.1.38, 4.3.3.6, 6.3.5.4, 6.3.5.5), encoded by SmuNN2025_1586 or MetaCyc_GH9C_1212_MONOMER or MetaCyc_GH9C_1213_MONOMER or MetaCyc_GH9C_1642_MONOMER or MetaCyc_GH9C_1643_MONOMER.
- 3 H(+) + carbamoyl phosphate(2-) + 2 ADP + phosphate <=> CO(2) + NH4(+) + H2O + 2 ATP in the intracellular. Carbon-dioxide:ammonia ligase (ADP-forming,carbamate-phosphorylating) (EC 6.3.4.16), encoded by MetaCyc_GH9C_1212_MONOMER or MetaCyc_GH9C_1213_MONOMER.
- L-argininium(1+) + fumarate(2-) <=> (N(omega)-L-arginino)succinate(1-) in the intracellular. 2-(Nomega-L-arginino)succinate arginine-lyase (fumarate-forming) (EC 4.3.2.1), encoded by SmuNN2025_1615 or MetaCyc_GH9C_1675_MONOMER.

Genes: SmuNN2025_0028, MetaCyc_GH9C_49_MONOMER, SmuNN2025_0048, MetaCyc_GH9C_69_MONOMER, SmuNN2025_1696, MetaCyc_GH9C_1756_MONOMER, SmuNN2025_1155, SmuNN2025_1156, MetaCyc_GH9C_1212_MONOMER, MetaCyc_GH9C_1213_MONOMER, SmuNN2025_1157, MetaCyc_GH9C_1214_MONOMER, SmuNN2025_0305, MetaCyc_GH9C_333_MONOMER, SmuNN2025_1616, MetaCyc_GH9C_1676_MONOMER, SmuNN2025_1615, MetaCyc_GH9C_1675_MONOMER, SmuNN2025_0309, SmuNN2025_1863, MetaCyc_GH9C_1941_MONOMER, SmuNN2025_1584, SmuNN2025_1585, SmuNN2025_1111, MetaCyc_GH9C_1642_MONOMER, MetaCyc_GH9C_1643_MONOMER, MetaCyc_GH9C_1168_MONOMER, SmuNN2025_1586, MetaCyc_GH9C_1644_MONOMER, SmuNN2025_0859, SmuNN2025_1351, MetaCyc_GH9C_916_MONOMER, MetaCyc_GH9C_801_MONOMER, MetaCyc_GH9C_1382_MONOMER